Transport, extracellular in an organism or community that the file does not name
Subsystem of bin13.mdl (vicru93/Community-scale-metabolic-modelling-in-AD), a genome-scale metabolic model of an organism or community that the file does not name. It holds 14 reactions and 19 genes.
The model file names no subsystems; reactions are grouped by the subsystem or pathway that their identifiers have in BiGG, VMH, KEGG or MetaCyc, so a group may be only a fragment of its pathway.

1. Transport of succinate, extracellular (rxn05654_c0), EC 2.A.56.-.-
   Succinate [extracellular space] + H+ [extracellular space] <-> Succinate [cytosol] + H+ [cytosol]
   Genes: bin13.fa_assembly.RAST.CDS.1801 and bin13.fa_assembly.RAST.CDS.441 and bin13.fa_assembly.RAST.CDS.441_mRNA and bin13.fa_assembly.RAST.CDS.1801_mRNA

2. Na+/Proline-L symporter (rxn05221_c0)
   L-Proline [extracellular space] + Na+ [extracellular space] <-> L-Proline [cytosol] + Na+ [cytosol]
   Genes: bin13.fa_assembly.RAST.CDS.1650 and bin13.fa_assembly.RAST.CDS.1650_mRNA and bin13.fa_assembly.RAST.CDS.1927_mRNA and bin13.fa_assembly.RAST.CDS.1927

3. acetate reversible transport via proton symport (rxn05488_c0), EC 2.A.1.13.-
   Acetate [extracellular space] + H+ [extracellular space] <-> Acetate [cytosol] + H+ [cytosol]
   Genes: bin13.fa_assembly.RAST.CDS.1801 and bin13.fa_assembly.RAST.CDS.441 and bin13.fa_assembly.RAST.CDS.441_mRNA and bin13.fa_assembly.RAST.CDS.1801_mRNA

4. Aspartate-H+ symport (rxn05217_c0)
   L-Aspartate [extracellular space] + H+ [extracellular space] <-> L-Aspartate [cytosol] + H+ [cytosol]
   Genes: bin13.fa_assembly.RAST.CDS.2341

5. Proton sodium antiport (rxn05209_c0)
   H+ [cytosol] + Na+ [extracellular space] <-> H+ [extracellular space] + Na+ [cytosol]
   Genes: bin13.fa_assembly.RAST.CDS.1078 and bin13.fa_assembly.RAST.CDS.1078_mRNA

6. Cobalt-ABC transport (rxn05166_c0)
   H2O [cytosol] + ATP [cytosol] + Co2+ [extracellular space] -> ADP [cytosol] + Phosphate [cytosol] + H+ [cytosol] + Co2+ [cytosol]
   Genes: bin13.fa_assembly.RAST.CDS.964 and bin13.fa_assembly.RAST.CDS.962_mRNA and bin13.fa_assembly.RAST.CDS.963 and bin13.fa_assembly.RAST.CDS.965_mRNA and bin13.fa_assembly.RAST.CDS.965 and bin13.fa_assembly.RAST.CDS.962 and bin13.fa_assembly.RAST.CDS.963_mRNA and bin13.fa_assembly.RAST.CDS.964_mRNA

7. GLUt2 (rxn05297_c0)
   L-Glutamate [extracellular space] + H+ [extracellular space] <-> L-Glutamate [cytosol] + H+ [cytosol]
   Genes: bin13.fa_assembly.RAST.CDS.2341

8. pyruvate reversible transport via proton symport (rxn05469_c0)
   Pyruvate [extracellular space] + H+ [extracellular space] <-> Pyruvate [cytosol] + H+ [cytosol]

9. Nitrogen exchange, diffusion (rxn10577_c0)
   N2 [extracellular space] -> N2 [cytosol]

10. O2 transport via diffusion (rxn05468_c0)
   O2 [extracellular space] -> O2 [cytosol]

11. Methanol diffusion (rxn10570_c0)
   Methanol [extracellular space] <-> Methanol [cytosol]

12. sulfite transport via diffusion (extracellular to periplasm) (rxn09260_c0)
   Sulfite [cytosol] <-> Sulfite [extracellular space]

13. S-adenosylmethionine permease SAM3 (rxn09696_c0)
   S-Adenosyl-L-methionine [extracellular space] + H+ [extracellular space] -> S-Adenosyl-L-methionine [cytosol] + H+ [cytosol]

14. NADP transporter (rxn13360_c0)
   NADP [extracellular space] -> NADP [cytosol]